Transport, extracellular in Bacillus smithii DSM 4216
Subsystem of EMBL GEMs Bacillus smithii DSM 4216, a genome-scale metabolic model of Bacillus smithii DSM 4216. It holds 45 reactions and 31 genes.
The model file names no subsystems; reactions are grouped by the subsystem or pathway that their identifiers have in BiGG, VMH, KEGG or MetaCyc, so a group may be only a fragment of its pathway.

1. 4 aminobutyrate reversible transport in via proton symport (ABUTt2r)
   4-Aminobutanoate [extracellular space] + H+ [extracellular space] <=> 4-Aminobutanoate [cytosol] + H+ [cytosol]
   Genes: BSM4216_RS07735

2. Acetoacetate transport via proton symport (ACACt2)
   Acetoacetate [extracellular space] + H+ [extracellular space] <=> Acetoacetate [cytosol] + H+ [cytosol]

3. Acetaldehyde reversible transport (ACALDt)
   Acetaldehyde [extracellular space] <=> Acetaldehyde [cytosol]
   Genes: none (spontaneous)

4. L alanine reversible transport via proton symport (ALAt2r)
   L-Alanine [extracellular space] + H+ [extracellular space] <=> L-Alanine [cytosol] + H+ [cytosol]
   Genes: BSM4216_RS07090

5. L arganine reversible transport via proton symport (ARGt2r)
   L-Arginine [extracellular space] + H+ [extracellular space] => L-Arginine [cytosol] + H+ [cytosol]
   Genes: BSM4216_RS03610 or BSM4216_RS07090 or bcaP or BSM4216_RS13575

6. Aspartate transport via proton symport (2 H) (ASPt2_2)
   L-Aspartate [extracellular space] + 2 H+ [extracellular space] => L-Aspartate [cytosol] + 2 H+ [cytosol]
   Genes: BSM4216_RS11305

7. Benzoate transport (diffusion) (BZt)
   Benzoate [extracellular space] <=> Benzoate [cytosol]
   Genes: none (spontaneous)

8. Lysine/Cadaverine antiporter (CADVt)
   1,5-Diaminopentane [cytosol] + H+ [extracellular space] + L-Lysine [extracellular space] => H+ [cytosol] + L-Lysine [cytosol] + 1,5-Diaminopentane [extracellular space]

9. Choline transport via proton symport (CHLt2)
   Choline [extracellular space] + H+ [extracellular space] <=> Choline [cytosol] + H+ [cytosol]
   Genes: WP_048622528.1

10. CO2 transporter via diffusion (CO2t)
   CO2 [extracellular space] <=> CO2 [cytosol]
   Genes: none (spontaneous)

11. Cytidine transport in via sodium symport (CYTDt4)
   Cytidine [extracellular space] + Sodium [extracellular space] => Cytidine [cytosol] + Sodium [cytosol]
   Genes: BSM4216_RS07020

12. Deoxycytidine transport in via proton symport (DCYTt2)
   Deoxycytidine [extracellular space] + H+ [extracellular space] => Deoxycytidine [cytosol] + H+ [cytosol]
   Genes: BSM4216_RS05315 or BSM4216_RS07020

13. D lactate transport via proton symport (D_LACt2)
   H+ [extracellular space] + D-Lactate [extracellular space] <=> H+ [cytosol] + D-Lactate [cytosol]
   Genes: BSM4216_RS15615

14. Deoxyribose transport via ABC system (DRIBabc)
   ATP [cytosol] + H2O [cytosol] + Deoxyribose [extracellular space] => ADP [cytosol] + H+ [cytosol] + Phosphate [cytosol] + Deoxyribose [cytosol]
   Genes: rbsB and BSM4216_RS15270 and BSM4216_RS15275 and rbsD

15. Fumarate transport via proton symport (2 H) (FUMt2_2)
   Fumarate [extracellular space] + 2 H+ [extracellular space] => Fumarate [cytosol] + 2 H+ [cytosol]
   Genes: BSM4216_RS11305

16. Glycolate transport via proton symport, reversible (GLYCLTt2r)
   Glycolate [extracellular space] + H+ [extracellular space] <=> Glycolate [cytosol] + H+ [cytosol]
   Genes: BSM4216_RS15615

17. Glycerol transport via channel (GLYCt)
   Glycerol [cytosol] <=> Glycerol [extracellular space]
   Genes: BSM4216_RS01790

18. Glycine reversible transport via proton symport (GLYt2r)
   Glycine [extracellular space] + H+ [extracellular space] <=> Glycine [cytosol] + H+ [cytosol]
   Genes: WP_048622676.1 or BSM4216_RS07090 or BSM4216_RS07735

19. Guanine reversible transport via proton symport (GUAt2r)
   Guanine [extracellular space] + H+ [extracellular space] => Guanine [cytosol] + H+ [cytosol]
   Genes: BSM4216_RS03790 or BSM4216_RS14095

20. H2O transport via diffusion (H2Ot)
   H2O [extracellular space] <=> H2O [cytosol]
   Genes: none (spontaneous)

21. H2St
   Hydrogen sulfide [extracellular space] <=> Hydrogen sulfide [cytosol]
   Genes: none (spontaneous)

22. Hypoxanthine reversible transport via proton symport (HXANt2r)
   H+ [extracellular space] + Hypoxanthine [extracellular space] => H+ [cytosol] + Hypoxanthine [cytosol]
   Genes: BSM4216_RS03790 or BSM4216_RS14095

23. L-idonate transport via proton symport, reversible (IDONt2r), EC 3.6.3
   H+ [extracellular space] + L-Idonate [extracellular space] <=> H+ [cytosol] + L-Idonate [cytosol]

24. Potassium reversible transport  via proton symport (Kt2r)
   H+ [extracellular space] + Potassium [extracellular space] => H+ [cytosol] + Potassium [cytosol]
   Genes: BSM4216_RS09740 or BSM4216_RS14740

25. L lactate reversible transport via proton symport (L_LACt2r)
   H+ [extracellular space] + L-Lactate [extracellular space] <=> H+ [cytosol] + L-Lactate [cytosol]
   Genes: BSM4216_RS15615

26. L lysine reversible transport via proton symport (LYSt2r)
   H+ [extracellular space] + L-Lysine [extracellular space] => H+ [cytosol] + L-Lysine [cytosol]
   Genes: BSM4216_RS02940

27. Malate transport via proton symport (2 H) (MALt2_2)
   2 H+ [extracellular space] + L-Malate [extracellular space] => 2 H+ [cytosol] + L-Malate [cytosol]
   Genes: BSM4216_RS11305

28. Melibiose transport in via symport (MELIBt2)
   H+ [extracellular space] + Melibiose [extracellular space] => H+ [cytosol] + Melibiose [cytosol]

29. Sodium proton antiporter (H:NA is 1.5) (NAt3_15)
   2 Sodium [cytosol] + 3 H+ [extracellular space] => 3 H+ [cytosol] + 2 Sodium [extracellular space]

30. Ammonia reversible transport (NH4t)
   Ammonium [extracellular space] <=> Ammonium [cytosol]
   Genes: BSM4216_RS13405 or BSM4216_RS14590 (can also be spontaneous)

31. NO transport (diffusion) (NOt)
   Nitric oxide [extracellular space] <=> Nitric oxide [cytosol]

32. O2 transport  diffusion (O2t)
   O2 [extracellular space] <=> O2 [cytosol]
   Genes: none (spontaneous)

33. Phosphate reversible transport via symport (PIt2r)
   H+ [extracellular space] + Phosphate [extracellular space] <=> H+ [cytosol] + Phosphate [cytosol]
   Genes: BSM4216_RS03795

34. Pantothenate reversible transport via proton symport (PNTOt2)
   H+ [extracellular space] + (R)-Pantothenate [extracellular space] <=> H+ [cytosol] + (R)-Pantothenate [cytosol]
   Genes: BSM4216_RS05135

35. L proline reversible transport via proton symport (PROt2r)
   H+ [extracellular space] + L-Proline [extracellular space] <=> H+ [cytosol] + L-Proline [cytosol]
   Genes: BSM4216_RS07735 or BSM4216_RS12450 or BSM4216_RS13740 or putP

36. Na+/Proline-L symporter (PROt4)
   Sodium [extracellular space] + L-Proline [extracellular space] => Sodium [cytosol] + L-Proline [cytosol]
   Genes: putP

37. Putrescine/ornithine antiporter (PTRCORNt7)
   Ornithine [cytosol] + Putrescine [extracellular space] <=> Putrescine [cytosol] + Ornithine [extracellular space]
   Genes: BSM4216_RS03650

38. Spermidine transport out via proton antiport (SPMDt3)
   Spermidine [cytosol] + H+ [extracellular space] => H+ [cytosol] + Spermidine [extracellular space]
   Genes: BSM4216_RS01365

39. Succinate transport via proton symport (2 H) (SUCCt2_2)
   2 H+ [extracellular space] + Succinate [extracellular space] => 2 H+ [cytosol] + Succinate [cytosol]
   Genes: BSM4216_RS11305

40. Succinate transport via proton symport (SUCCt2r)
   H+ [extracellular space] + Succinate [extracellular space] <=> H+ [cytosol] + Succinate [cytosol]
   Genes: BSM4216_RS11305

41. Thymidine transport in via sodium symport (THMDt4)
   Sodium [extracellular space] + Thymidine [extracellular space] => Sodium [cytosol] + Thymidine [cytosol]
   Genes: BSM4216_RS07020

42. Thiamine transport in via proton symport (THMt2)
   H+ [extracellular space] + Thiamin [extracellular space] => H+ [cytosol] + Thiamin [cytosol]

43. Uridine transport in via proton symport (URIt2)
   H+ [extracellular space] + Uridine [extracellular space] => H+ [cytosol] + Uridine [cytosol]
   Genes: BSM4216_RS05315 or BSM4216_RS07020

44. Uridine transport in via sodium symport (URIt4)
   Sodium [extracellular space] + Uridine [extracellular space] => Sodium [cytosol] + Uridine [cytosol]
   Genes: BSM4216_RS07020

45. Xanthine reversible transport (XANt)
   Xanthine [extracellular space] <=> Xanthine [cytosol]
   Genes: BSM4216_RS05520

Genes: BSM4216_RS07735, BSM4216_RS07090, BSM4216_RS03610, bcaP, BSM4216_RS13575, BSM4216_RS11305, WP_048622528.1, BSM4216_RS07020, BSM4216_RS05315, BSM4216_RS15615, rbsB, BSM4216_RS15270, BSM4216_RS15275, rbsD, BSM4216_RS01790, WP_048622676.1, BSM4216_RS03790, BSM4216_RS14095, BSM4216_RS09740, BSM4216_RS14740, BSM4216_RS02940, BSM4216_RS13405, BSM4216_RS14590, BSM4216_RS03795, BSM4216_RS05135, BSM4216_RS12450, BSM4216_RS13740, putP, BSM4216_RS03650, BSM4216_RS01365, BSM4216_RS05520